A KEGG organism pathway
Organism: Microbacterium sediminis (Prokaryotes > Bacteria > Actinomycetota > Microbacterium) (part 1 of 2)
Projected from a reference pathway through KEGG orthologs, so not all of it need apply to this organism.

[Reaction sequence 1]
1. Pyruvate <=> (S)-2-Acetolactate. (S)-2-Acetolactate + CO2 <=> 2 Pyruvate (R00226, EC 2.2.1.6). Catalysed by acetolactate synthase I/II/III large subunit: E3O41_05835; acetolactate synthase I/III small subunit: ilvN (E3O41_05840).
2. (S)-2-Acetolactate <=> 3-Hydroxy-3-methyl-2-oxobutanoic acid (R05071, EC 1.1.1.86). Catalysed by ketol-acid reductoisomerase: ilvC (E3O41_05845).
3. 3-Hydroxy-3-methyl-2-oxobutanoic acid <=> (R)-2,3-Dihydroxy-3-methylbutanoate. (R)-2,3-Dihydroxy-3-methylbutanoate + NADP+ <=> 3-Hydroxy-3-methyl-2-oxobutanoic acid + NADPH + H+ (R04440, EC 1.1.1.86). Catalysed by ketol-acid reductoisomerase: ilvC.
Alternative to steps 2-3: (S)-2-Acetolactate => (R)-2,3-Dihydroxy-3-methylbutanoate. (R)-2,3-Dihydroxy-3-methylbutanoate + NADP+ <=> (S)-2-Acetolactate + NADPH + H+ (R04439, EC 1.1.1.86). Catalysed by ketol-acid reductoisomerase: ilvC.
4. (R)-2,3-Dihydroxy-3-methylbutanoate <=> 3-Methyl-2-oxobutanoic acid. (R)-2,3-Dihydroxy-3-methylbutanoate <=> 3-Methyl-2-oxobutanoic acid + H2O (R04441, EC 4.2.1.9). Catalysed by dihydroxy-acid dehydratase: ilvD (E3O41_05830).
5. 3-Methyl-2-oxobutanoic acid <=> L-Valine. L-Valine + 2-Oxoglutarate <=> 3-Methyl-2-oxobutanoic acid + L-Glutamate (R01214, EC 2.6.1.42). Catalysed by branched-chain amino acid aminotransferase: E3O41_08025.
6. New starting compound: 2-Oxobutanoate <=> (S)-2-Aceto-2-hydroxybutanoate. Pyruvate + 2-Oxobutanoate <=> (S)-2-Aceto-2-hydroxybutanoate + CO2 (R08648, EC 2.2.1.6). Catalysed by acetolactate synthase I/II/III large subunit: E3O41_05835; acetolactate synthase I/III small subunit: ilvN.
7. (S)-2-Aceto-2-hydroxybutanoate <=> (R)-3-Hydroxy-3-methyl-2-oxopentanoate (R05069, EC 1.1.1.86). Catalysed by ketol-acid reductoisomerase: ilvC.
8. (R)-3-Hydroxy-3-methyl-2-oxopentanoate <=> (R)-2,3-Dihydroxy-3-methylpentanoate. (R)-2,3-Dihydroxy-3-methylpentanoate + NADP+ <=> (R)-3-Hydroxy-3-methyl-2-oxopentanoate + NADPH + H+ (R05068, EC 1.1.1.86). Catalysed by ketol-acid reductoisomerase: ilvC.
9. (R)-2,3-Dihydroxy-3-methylpentanoate <=> (S)-3-Methyl-2-oxopentanoic acid. (R)-2,3-Dihydroxy-3-methylpentanoate <=> (S)-3-Methyl-2-oxopentanoic acid + H2O (R05070, EC 4.2.1.9). Catalysed by dihydroxy-acid dehydratase: ilvD.
10. (S)-3-Methyl-2-oxopentanoic acid <=> L-Isoleucine. L-Isoleucine + 2-Oxoglutarate <=> (S)-3-Methyl-2-oxopentanoic acid + L-Glutamate (R02199, EC 2.6.1.42). Catalysed by branched-chain amino acid aminotransferase: E3O41_08025.

[Reaction sequence 2]
1. 5-Phospho-alpha-D-ribose 1-diphosphate <=> 1-(5-Phospho-D-ribosyl)-ATP. 1-(5-Phospho-D-ribosyl)-ATP + Diphosphate <=> ATP + 5-Phospho-alpha-D-ribose 1-diphosphate (R01071, EC 2.4.2.17). Catalysed by ATP phosphoribosyltransferase: E3O41_06565.
2. 1-(5-Phospho-D-ribosyl)-ATP <=> Phosphoribosyl-AMP. 1-(5-Phospho-D-ribosyl)-ATP + H2O <=> Phosphoribosyl-AMP + Diphosphate (R04035, EC 3.6.1.31). Catalysed by phosphoribosyl-ATP pyrophosphohydrolase: E3O41_06560.
3. Phosphoribosyl-AMP <=> 5-(5-Phospho-D-ribosylaminoformimino)-1-(5-phosphoribosyl)-imidazole-4-carboxamide. Phosphoribosyl-AMP + H2O <=> 5-(5-Phospho-D-ribosylaminoformimino)-1-(5-phosphoribosyl)-imidazole-4-carboxamide (R04037, EC 3.5.4.19). Catalysed by phosphoribosyl-AMP cyclohydrolase: hisI (E3O41_06575).
4. 5-(5-Phospho-D-ribosylaminoformimino)-1-(5-phosphoribosyl)-imidazole-4-carboxamide <=> N-(5'-Phospho-D-1'-ribulosylformimino)-5-amino-1-(5''-phospho-D-ribosyl)-4-imidazolecarboxamide (R04640, EC 5.3.1.16). Catalysed by phosphoribosyl isomerase A: priA (E3O41_09330).
5. N-(5'-Phospho-D-1'-ribulosylformimino)-5-amino-1-(5''-phospho-D-ribosyl)-4-imidazolecarboxamide <=> D-erythro-1-(Imidazol-4-yl)glycerol 3-phosphate. N-(5'-Phospho-D-1'-ribulosylformimino)-5-amino-1-(5''-phospho-D-ribosyl)-4-imidazolecarboxamide + L-Glutamine <=> D-erythro-1-(Imidazol-4-yl)glycerol 3-phosphate + 1-(5'-Phosphoribosyl)-5-amino-4-imidazolecarboxamide + L-Glutamate (R04558, EC 4.3.2.10). Catalysed by imidazole glycerol-phosphate synthase subunit HisF: hisF (E3O41_06570); imidazole glycerol-phosphate synthase subunit HisH: hisH (E3O41_09335).
6. D-erythro-1-(Imidazol-4-yl)glycerol 3-phosphate <=> 3-(Imidazol-4-yl)-2-oxopropyl phosphate. D-erythro-1-(Imidazol-4-yl)glycerol 3-phosphate <=> 3-(Imidazol-4-yl)-2-oxopropyl phosphate + H2O (R03457, EC 4.2.1.19). Catalysed by imidazoleglycerol-phosphate dehydratase: hisB (E3O41_09340).
7. 3-(Imidazol-4-yl)-2-oxopropyl phosphate <=> L-Histidinol phosphate. L-Histidinol phosphate + 2-Oxoglutarate <=> 3-(Imidazol-4-yl)-2-oxopropyl phosphate + L-Glutamate (R03243, EC 2.6.1.9). Catalysed by histidinol-phosphate aminotransferase: E3O41_01020, E3O41_09345.
8. L-Histidinol phosphate <=> L-Histidinol. L-Histidinol phosphate + H2O <=> L-Histidinol + Orthophosphate (R03013, EC 3.1.3.15). Catalysed by histidinol-phosphatase: E3O41_08820.
9. L-Histidinol <=> L-Histidinal. L-Histidinol + NAD+ <=> L-Histidinal + NADH + H+ (R03012, EC 1.1.1.23). Catalysed by histidinol dehydrogenase: hisD (E3O41_08895).
10. L-Histidinal <=> L-Histidine. L-Histidinal + H2O + NAD+ <=> L-Histidine + NADH + H+ (R01163, EC 1.1.1.23). Catalysed by histidinol dehydrogenase: hisD.

[Reaction sequence 3 (genes listed for only part of it)]
1. GTP <=> 2,5-Diamino-6-(5-phospho-D-ribosylamino)pyrimidin-4(3H)-one. GTP + 4 H2O <=> Formate + 2,5-Diamino-6-(5-phospho-D-ribosylamino)pyrimidin-4(3H)-one + 2 Orthophosphate (R00425, EC 3.5.4.25). Catalysed by 3,4-dihydroxy 2-butanone 4-phosphate synthase / GTP cyclohydrolase II: E3O41_03770.
2. 2,5-Diamino-6-(5-phospho-D-ribosylamino)pyrimidin-4(3H)-one <=> 5-Amino-6-(5'-phosphoribosylamino)uracil. 2,5-Diamino-6-(5-phospho-D-ribosylamino)pyrimidin-4(3H)-one + H2O <=> 5-Amino-6-(5'-phosphoribosylamino)uracil + Ammonia (R03459, EC 3.5.4.26). Catalysed by diaminohydroxyphosphoribosylaminopyrimidine deaminase / 5-amino-6-(5-phosphoribosylamino)uracil reductase: ribD (E3O41_03780).
3. 5-Amino-6-(5'-phosphoribosylamino)uracil <=> 5-Amino-6-(5'-phospho-D-ribitylamino)uracil. 5-Amino-6-(5'-phospho-D-ribitylamino)uracil + NADP+ <=> 5-Amino-6-(5'-phosphoribosylamino)uracil + NADPH + H+ (R03458, EC 1.1.1.193). Catalysed by diaminohydroxyphosphoribosylaminopyrimidine deaminase / 5-amino-6-(5-phosphoribosylamino)uracil reductase: ribD.
4. 5-Amino-6-(5'-phospho-D-ribitylamino)uracil <=> 5-Amino-6-(1-D-ribitylamino)uracil. Reaction R07280. No gene is listed for this step.
5. New starting compound: D-Ribulose 5-phosphate <=> L-3,4-Dihydroxybutan-2-one 4-phosphate. D-Ribulose 5-phosphate <=> L-3,4-Dihydroxybutan-2-one 4-phosphate + Formate (R07281, EC 4.1.99.12). Catalysed by 3,4-dihydroxy 2-butanone 4-phosphate synthase / GTP cyclohydrolase II: E3O41_03770.
6. 5-Amino-6-(1-D-ribitylamino)uracil + L-3,4-Dihydroxybutan-2-one 4-phosphate <=> 6,7-Dimethyl-8-(D-ribityl)lumazine. 5-Amino-6-(1-D-ribitylamino)uracil + L-3,4-Dihydroxybutan-2-one 4-phosphate <=> 6,7-Dimethyl-8-(D-ribityl)lumazine + 2 H2O + Orthophosphate (R04457, EC 2.5.1.78). Catalysed by 6,7-dimethyl-8-ribityllumazine synthase: E3O41_03765.
7. 6,7-Dimethyl-8-(D-ribityl)lumazine <=> Riboflavin. 2 6,7-Dimethyl-8-(D-ribityl)lumazine <=> Riboflavin + 5-Amino-6-(1-D-ribitylamino)uracil (R00066, EC 2.5.1.9). Catalysed by riboflavin synthase: E3O41_03775.
8. Riboflavin <=> FMN. ATP + Riboflavin <=> ADP + FMN (R00549, EC 2.7.1.26). Catalysed by riboflavin kinase / FMN adenylyltransferase: E3O41_04230.
9. FMN <=> FAD. ATP + FMN <=> Diphosphate + FAD (R00161, EC 2.7.7.2). Catalysed by riboflavin kinase / FMN adenylyltransferase: E3O41_04230.

[Reaction sequence 4]
1. L-Glutamyl-tRNA(Glu) <=> (S)-4-Amino-5-oxopentanoate. L-Glutamyl-tRNA(Glu) + NADPH + H+ <=> (S)-4-Amino-5-oxopentanoate + tRNA(Glu) + NADP+ (R04109, EC 1.2.1.70). Catalysed by glutamyl-tRNA reductase: E3O41_12615.
2. (S)-4-Amino-5-oxopentanoate <=> 5-Aminolevulinate. 5-Aminolevulinate <=> (S)-4-Amino-5-oxopentanoate (R02272, EC 5.4.3.8). Catalysed by glutamate-1-semialdehyde 2,1-aminomutase: E3O41_12555.
3. 5-Aminolevulinate <=> Porphobilinogen. 2 5-Aminolevulinate <=> Porphobilinogen + 2 H2O (R00036, EC 4.2.1.24). Catalysed by porphobilinogen synthase: hemB (E3O41_12570).
4. Porphobilinogen <=> Hydroxymethylbilane. 4 Porphobilinogen + H2O <=> Hydroxymethylbilane + 4 Ammonia (R00084, EC 2.5.1.61). Catalysed by hydroxymethylbilane synthase: hemC (E3O41_12580).
5. Hydroxymethylbilane <=> Uroporphyrinogen III. Hydroxymethylbilane <=> Uroporphyrinogen III + H2O (R03165, EC 4.2.1.75). Catalysed by uroporphyrinogen-III synthase: E3O41_07635, E3O41_12575.
6. Uroporphyrinogen III <=> Precorrin 2. 2 S-Adenosyl-L-methionine + Uroporphyrinogen III <=> 2 S-Adenosyl-L-homocysteine + Precorrin 2 (R03194, EC 2.1.1.107). Catalysed by uroporphyrin-III C-methyltransferase / precorrin-2 dehydrogenase / sirohydrochlorin ferrochelatase: cobA (E3O41_07630).
7. Precorrin 2 <=> Sirohydrochlorin. Precorrin 2 + NAD+ <=> Sirohydrochlorin + NADH + H+ (R03947, EC 1.3.1.76). Catalysed by uroporphyrin-III C-methyltransferase / precorrin-2 dehydrogenase / sirohydrochlorin ferrochelatase: cobA.
8. Sirohydrochlorin <=> Siroheme. Siroheme + 2 H+ <=> Fe2+ + Sirohydrochlorin (R02864, EC 4.99.1.4). Catalysed by uroporphyrin-III C-methyltransferase / precorrin-2 dehydrogenase / sirohydrochlorin ferrochelatase: cobA.

[Reaction sequence 5]
1. Acetyl-CoA + Oxaloacetate <=> Citrate. Citrate + CoA <=> Acetyl-CoA + H2O + Oxaloacetate (R00351, EC 2.3.3.1, 2.3.3.5). Catalysed by citrate synthase: E3O41_05590; 2-methylcitrate synthase: E3O41_00540.
2. Citrate <=> cis-Aconitate. Citrate <=> cis-Aconitate + H2O (R01325, EC 4.2.1.3). Catalysed by aconitate hydratase A / 2-methylisocitrate dehydratase: E3O41_08370.
3. cis-Aconitate <=> Isocitrate. Isocitrate <=> cis-Aconitate + H2O (R01900, EC 4.2.1.3). Catalysed by aconitate hydratase A / 2-methylisocitrate dehydratase: E3O41_08370.
4. Isocitrate <=> Glyoxylate. Isocitrate <=> Succinate + Glyoxylate (R00479, EC 4.1.3.1). Catalysed by isocitrate/methylisocitrate lyase: aceA (E3O41_09915).
5. Acetyl-CoA + Glyoxylate <=> (S)-Malate. (S)-Malate + CoA <=> Acetyl-CoA + H2O + Glyoxylate (R00472, EC 2.3.3.9). Catalysed by malate synthase: aceB (E3O41_09920).
6. (S)-Malate <=> Oxaloacetate. (S)-Malate + NAD+ <=> Oxaloacetate + NADH + H+ (R00342, EC 1.1.1.37). Catalysed by malate dehydrogenase: E3O41_10540.

[Reaction sequence 6]
1. L-Aspartate <=> 4-Phospho-L-aspartate. ATP + L-Aspartate <=> ADP + 4-Phospho-L-aspartate (R00480, EC 2.7.2.4). Catalysed by aspartate kinase: E3O41_03040.
2. 4-Phospho-L-aspartate <=> L-Aspartate 4-semialdehyde. L-Aspartate 4-semialdehyde + Orthophosphate + NADP+ <=> 4-Phospho-L-aspartate + NADPH + H+ (R02291, EC 1.2.1.11). Catalysed by aspartate-semialdehyde dehydrogenase: E3O41_03045.
3. L-Aspartate 4-semialdehyde <=> L-Homoserine. L-Homoserine + NAD+ <=> L-Aspartate 4-semialdehyde + NADH + H+ (R01773, EC 1.1.1.3). Catalysed by homoserine dehydrogenase: E3O41_03925. Alternatively: L-Homoserine + NADP+ <=> L-Aspartate 4-semialdehyde + NADPH + H+ (R01775, EC 1.1.1.3). Catalysed by homoserine dehydrogenase: E3O41_03925.
4. L-Homoserine <=> O-Phospho-L-homoserine. ATP + L-Homoserine <=> ADP + O-Phospho-L-homoserine (R01771, EC 2.7.1.39). Catalysed by homoserine kinase: E3O41_03930.
5. O-Phospho-L-homoserine <=> L-Threonine. O-Phospho-L-homoserine + H2O <=> L-Threonine + Orthophosphate (R01466, EC 4.2.3.1). Catalysed by threonine synthase: E3O41_03945.

[Reaction sequence 7]
1. Ammonia <=> L-Glutamine. ATP + L-Glutamate + Ammonia <=> ADP + Orthophosphate + L-Glutamine (R00253, EC 6.3.1.2). Catalysed by glutamine synthetase: glnA (E3O41_08505), E3O41_08515, E3O41_11130.
2. L-Glutamine <=> Carbamoyl phosphate. 2 ATP + L-Glutamine + HCO3- + H2O <=> 2 ADP + Orthophosphate + L-Glutamate + Carbamoyl phosphate (R00575, EC 6.3.5.5). Catalysed by carbamoyl-phosphate synthase large subunit: carB (E3O41_06510); carbamoyl-phosphate synthase small subunit: E3O41_06505.
3. Carbamoyl phosphate <=> L-Citrulline. Carbamoyl phosphate + L-Ornithine <=> Orthophosphate + L-Citrulline (R01398, EC 2.1.3.3). Catalysed by ornithine carbamoyltransferase: argF (E3O41_09235).
4. L-Citrulline <=> N-(L-Arginino)succinate. ATP + L-Citrulline + L-Aspartate <=> AMP + Diphosphate + N-(L-Arginino)succinate (R01954, EC 6.3.4.5). Catalysed by argininosuccinate synthase: argG (E3O41_00430).
5. N-(L-Arginino)succinate <=> L-Arginine. N-(L-Arginino)succinate <=> Fumarate + L-Arginine (R01086, EC 4.3.2.1). Catalysed by argininosuccinate lyase: argH (E3O41_09225).
6. L-Arginine <=> CO2 + Ammonia. L-Arginine + 2 H2O <=> L-Ornithine + CO2 + 2 Ammonia (R13308, EC 3.5.3.27). Catalysed by arginine dihydrolase: E3O41_12315.

[Reaction sequence 8]
1. 3-Methyl-2-oxobutanoic acid + Acetyl-CoA <=> alpha-Isopropylmalate. alpha-Isopropylmalate + CoA <=> Acetyl-CoA + 3-Methyl-2-oxobutanoic acid + H2O (R01213, EC 2.3.3.13). Catalysed by 2-isopropylmalate synthase: leuA (E3O41_07075).
2. alpha-Isopropylmalate <=> (2R,3S)-3-Isopropylmalate. alpha-Isopropylmalate <=> 2-Isopropylmaleate + H2O (R03968, EC 4.2.1.33). Catalysed by 3-isopropylmalate/(R)-2-methylmalate dehydratase large subunit: leuC (E3O41_07960); 3-isopropylmalate/(R)-2-methylmalate dehydratase small subunit: leuD (E3O41_07955). Then: (2R,3S)-3-Isopropylmalate <=> 2-Isopropylmaleate + H2O (R04001, EC 4.2.1.33). Catalysed by 3-isopropylmalate/(R)-2-methylmalate dehydratase large subunit: leuC; 3-isopropylmalate/(R)-2-methylmalate dehydratase small subunit: leuD.
3. (2R,3S)-3-Isopropylmalate => 4-Methyl-2-oxopentanoate. (2R,3S)-3-Isopropylmalate + NAD+ <=> (2S)-2-Isopropyl-3-oxosuccinate + NADH + H+ (R04426, EC 1.1.1.85). Catalysed by 3-isopropylmalate dehydrogenase: E3O41_08030. Then: 4-Methyl-2-oxopentanoate + CO2 <=> (2S)-2-Isopropyl-3-oxosuccinate (R01652). Non-enzymatic.

[Reaction sequence 9]
1. D-Glucose 1-phosphate <=> dTDP-glucose. dTTP + D-Glucose 1-phosphate <=> Diphosphate + dTDP-glucose (R02328, EC 2.7.7.24). Catalysed by glucose-1-phosphate thymidylyltransferase: rfbA (E3O41_11670).
2. dTDP-glucose <=> dTDP-4-oxo-6-deoxy-D-glucose. dTDP-glucose <=> dTDP-4-oxo-6-deoxy-D-glucose + H2O (R06513, EC 4.2.1.46). Catalysed by dTDP-glucose 4,6-dehydratase: rfbB (E3O41_11675).
3. dTDP-4-oxo-6-deoxy-D-glucose <=> dTDP-4-dehydro-beta-L-rhamnose (R06514, EC 5.1.3.13). Catalysed by dTDP-4-dehydrorhamnose 3,5-epimerase/reductase: E3O41_11680.
4. dTDP-4-dehydro-beta-L-rhamnose <=> dTDP-L-rhamnose. dTDP-L-rhamnose + NADP+ <=> dTDP-4-dehydro-beta-L-rhamnose + NADPH + H+ (R02777, EC 1.1.1.133). Catalysed by dTDP-4-dehydrorhamnose 3,5-epimerase/reductase: E3O41_11680.

[Reaction sequence 10]
1. L-Serine <=> O-Acetyl-L-serine. L-Serine + Acetyl-CoA <=> O-Acetyl-L-serine + CoA (R00586, EC 2.3.1.30). Catalysed by serine O-acetyltransferase: cysE (E3O41_03975).
2. O-Acetyl-L-serine + Hydrogen sulfide <=> L-Cysteine. O-Acetyl-L-serine + Hydrogen sulfide <=> L-Cysteine + Acetate (R00897, EC 2.5.1.47). Catalysed by cysteine synthase: E3O41_00060, cysK (E3O41_03980).

[Reaction sequence 11 (genes listed for only part of it)]
1. L-Glutamate <=> L-Glutamyl-tRNA(Glu). tRNA(Glu) + L-Glutamate + ATP <=> L-Glutamyl-tRNA(Glu) + Diphosphate + AMP (R05578, EC 6.1.1.17). Catalysed by glutamyl-tRNA synthetase: E3O41_08005.
2. L-Glutamyl-tRNA(Glu) <=> (S)-4-Amino-5-oxopentanoate. Reaction R04109 (E3O41_12615), as in step 1 of reaction sequence 4.
3. (S)-4-Amino-5-oxopentanoate <=> 5-Aminolevulinate. Reaction R02272 (E3O41_12555), as in step 2 of reaction sequence 4.
4. 5-Aminolevulinate <=> Porphobilinogen. Reaction R00036 (hemB), as in step 3 of reaction sequence 4.
5. Porphobilinogen <=> Hydroxymethylbilane. Reaction R00084 (hemC), as in step 4 of reaction sequence 4.
6. Hydroxymethylbilane <=> Uroporphyrinogen III. Reaction R03165 (E3O41_07635, E3O41_12575), as in step 5 of reaction sequence 4.
7. Uroporphyrinogen III <=> Coproporphyrinogen III. Uroporphyrinogen III <=> Coproporphyrinogen III + 4 CO2 (R03197, EC 4.1.1.37). Catalysed by uroporphyrinogen decarboxylase: hemE (E3O41_12610).
8. Coproporphyrinogen III <=> Protoporphyrinogen IX. Reaction R03220 or R06895. No gene is listed for this step.
9. Protoporphyrinogen IX <=> Protoporphyrin. Protoporphyrinogen IX + 3 Oxygen <=> Protoporphyrin + 3 Hydrogen peroxide (R03222, EC 1.3.3.4). Catalysed by protoporphyrinogen/coproporphyrinogen III oxidase: E3O41_12605.
10. Protoporphyrin <=> Heme. Protoporphyrin + Fe2+ <=> Heme + 2 H+ (R00310, EC 4.98.1.1). Catalysed by protoporphyrin/coproporphyrin ferrochelatase: E3O41_06255.

[Reaction sequence 12 (genes listed for only part of it)]
1. D-Glyceraldehyde 3-phosphate + Pyruvate <=> 1-Deoxy-D-xylulose 5-phosphate. Pyruvate + D-Glyceraldehyde 3-phosphate <=> 1-Deoxy-D-xylulose 5-phosphate + CO2 (R05636, EC 2.2.1.7). Catalysed by 1-deoxy-D-xylulose-5-phosphate synthase: dxs (E3O41_08365).
2. 1-Deoxy-D-xylulose 5-phosphate <=> 2-C-Methyl-D-erythritol 4-phosphate. 2-C-Methyl-D-erythritol 4-phosphate + NADP+ <=> 1-Deoxy-D-xylulose 5-phosphate + NADPH + H+ (R05688, EC 1.1.1.267). Catalysed by 1-deoxy-D-xylulose-5-phosphate reductoisomerase: E3O41_04085.
3. 2-C-Methyl-D-erythritol 4-phosphate <=> 4-(Cytidine 5'-diphospho)-2-C-methyl-D-erythritol. 2-C-Methyl-D-erythritol 4-phosphate + CTP <=> 4-(Cytidine 5'-diphospho)-2-C-methyl-D-erythritol + Diphosphate (R05633, EC 2.7.7.60). Catalysed by 2-C-methyl-D-erythritol 4-phosphate cytidylyltransferase / 2-C-methyl-D-erythritol 2,4-cyclodiphosphate synthase: E3O41_10235.
4. 4-(Cytidine 5'-diphospho)-2-C-methyl-D-erythritol <=> 2-Phospho-4-(cytidine 5'-diphospho)-2-C-methyl-D-erythritol. 4-(Cytidine 5'-diphospho)-2-C-methyl-D-erythritol + ATP <=> 2-Phospho-4-(cytidine 5'-diphospho)-2-C-methyl-D-erythritol + ADP (R05634, EC 2.7.1.148). Catalysed by 4-diphosphocytidyl-2-C-methyl-D-erythritol kinase: E3O41_04570.
5. 2-Phospho-4-(cytidine 5'-diphospho)-2-C-methyl-D-erythritol <=> 2-C-Methyl-D-erythritol 2,4-cyclodiphosphate. 2-Phospho-4-(cytidine 5'-diphospho)-2-C-methyl-D-erythritol <=> 2-C-Methyl-D-erythritol 2,4-cyclodiphosphate + CMP (R05637, EC 4.6.1.12). Catalysed by 2-C-methyl-D-erythritol 4-phosphate cytidylyltransferase / 2-C-methyl-D-erythritol 2,4-cyclodiphosphate synthase: E3O41_10235.
6. 2-C-Methyl-D-erythritol 2,4-cyclodiphosphate <=> 1-Hydroxy-2-methyl-2-butenyl 4-diphosphate. 2-C-Methyl-D-erythritol 2,4-cyclodiphosphate + 2 Reduced ferredoxin <=> 1-Hydroxy-2-methyl-2-butenyl 4-diphosphate + H2O + 2 Oxidized ferredoxin (R08689, EC 1.17.7.1). Catalysed by (E)-4-hydroxy-3-methylbut-2-enyl-diphosphate synthase: ispG (E3O41_04105). Alternatively: 1-Hydroxy-2-methyl-2-butenyl 4-diphosphate + H2O + Oxidized flavodoxin <=> 2-C-Methyl-D-erythritol 2,4-cyclodiphosphate + Reduced flavodoxin (R10859, EC 1.17.7.3). Catalysed by (E)-4-hydroxy-3-methylbut-2-enyl-diphosphate synthase: ispG.
7. 1-Hydroxy-2-methyl-2-butenyl 4-diphosphate <=> Isopentenyl diphosphate. 1-Hydroxy-2-methyl-2-butenyl 4-diphosphate + 2 Reduced ferredoxin + 2 H+ <=> Isopentenyl diphosphate + 2 Oxidized ferredoxin + H2O (R05884, EC 1.17.7.4). Catalysed by 4-hydroxy-3-methylbut-2-en-1-yl diphosphate reductase: E3O41_05300.
8. Isopentenyl diphosphate <=> Dimethylallyl diphosphate. Reaction R01123. No gene is listed for this step.

[Reaction sequence 13 (genes listed for only part of it)]
1. L-Aspartate <=> 4-Phospho-L-aspartate. Reaction R00480 (E3O41_03040), as in step 1 of reaction sequence 6.
2. 4-Phospho-L-aspartate <=> L-Aspartate 4-semialdehyde. Reaction R02291 (E3O41_03045), as in step 2 of reaction sequence 6.
3. L-Aspartate 4-semialdehyde <=> (2S,4S)-4-Hydroxy-2,3,4,5-tetrahydrodipicolinate. L-Aspartate 4-semialdehyde + Pyruvate <=> (2S,4S)-4-Hydroxy-2,3,4,5-tetrahydrodipicolinate + H2O (R10147, EC 4.3.3.7). Catalysed by 4-hydroxy-tetrahydrodipicolinate synthase: E3O41_05435, dapA (E3O41_09435).
4. (2S,4S)-4-Hydroxy-2,3,4,5-tetrahydrodipicolinate <=> 2,3,4,5-Tetrahydrodipicolinate. 2,3,4,5-Tetrahydrodipicolinate + NAD+ + H2O <=> (2S,4S)-4-Hydroxy-2,3,4,5-tetrahydrodipicolinate + NADH + H+ (R04198, EC 1.17.1.8). Catalysed by 4-hydroxy-tetrahydrodipicolinate reductase: dapB (E3O41_09470). Alternatively: 2,3,4,5-Tetrahydrodipicolinate + NADP+ + H2O <=> (2S,4S)-4-Hydroxy-2,3,4,5-tetrahydrodipicolinate + NADPH + H+ (R04199, EC 1.17.1.8). Catalysed by 4-hydroxy-tetrahydrodipicolinate reductase: dapB.
5. 2,3,4,5-Tetrahydrodipicolinate <=> LL-2,6-Diaminoheptanedioate. Reaction R07613. No gene is listed for this step.
6. LL-2,6-Diaminoheptanedioate <=> meso-2,6-Diaminoheptanedioate (R02735, EC 5.1.1.7). Catalysed by diaminopimelate epimerase: E3O41_09380.
7. meso-2,6-Diaminoheptanedioate <=> L-Lysine. meso-2,6-Diaminoheptanedioate <=> L-Lysine + CO2 (R00451, EC 4.1.1.20). Catalysed by diaminopimelate decarboxylase: lysA (E3O41_03920).

[Reaction sequence 14 (genes listed for only part of it)]
1. Chorismate <=> Isochorismate (R01717, EC 5.4.4.2). Catalysed by menaquinone-specific isochorismate synthase: E3O41_10905.
2. Isochorismate <=> 2-Succinyl-5-enolpyruvyl-6-hydroxy-3-cyclohexene-1-carboxylate. Isochorismate + 2-Oxoglutarate <=> 2-Succinyl-5-enolpyruvyl-6-hydroxy-3-cyclohexene-1-carboxylate + CO2 (R08165, EC 2.2.1.9). Catalysed by 2-succinyl-5-enolpyruvyl-6-hydroxy-3-cyclohexene-1-carboxylate synthase: menD (E3O41_10920).
3. 2-Succinyl-5-enolpyruvyl-6-hydroxy-3-cyclohexene-1-carboxylate <=> (1R,6R)-6-Hydroxy-2-succinylcyclohexa-2,4-diene-1-carboxylate. Reaction R08166. No gene is listed for this step.
4. (1R,6R)-6-Hydroxy-2-succinylcyclohexa-2,4-diene-1-carboxylate <=> 2-Succinylbenzoate. 2-Succinylbenzoate + H2O <=> (1R,6R)-6-Hydroxy-2-succinylcyclohexa-2,4-diene-1-carboxylate (R04031, EC 4.2.1.113). Catalysed by o-succinylbenzoate synthase: menC (E3O41_05860), E3O41_10970.
5. 2-Succinylbenzoate <=> 2-Succinylbenzoyl-CoA. ATP + 2-Succinylbenzoate + CoA <=> AMP + Diphosphate + 2-Succinylbenzoyl-CoA (R04030, EC 6.2.1.26). Catalysed by o-succinylbenzoate---CoA ligase: E3O41_10945.
6. 2-Succinylbenzoyl-CoA <=> 1,4-Dihydroxy-2-naphthoyl-CoA. 2-Succinylbenzoyl-CoA <=> 1,4-Dihydroxy-2-naphthoyl-CoA + H2O (R07263, EC 4.1.3.36). Catalysed by naphthoate synthase: E3O41_10950.
7. 1,4-Dihydroxy-2-naphthoyl-CoA <=> 1,4-Dihydroxy-2-naphthoate. Reaction R07262. No gene is listed for this step.
8. 1,4-Dihydroxy-2-naphthoate + all-trans-Polyprenyl diphosphate <=> Demethylmenaquinol. all-trans-Polyprenyl diphosphate + 1,4-Dihydroxy-2-naphthoate <=> Demethylmenaquinol + Diphosphate + CO2 (R10757, EC 2.5.1.74). Catalysed by 1,4-dihydroxy-2-naphthoate polyprenyltransferase: E3O41_10935.
9. Demethylmenaquinol <=> Menaquinol. Demethylmenaquinol + S-Adenosyl-L-methionine <=> Menaquinol + S-Adenosyl-L-homocysteine (R09736, EC 2.1.1.163). Catalysed by demethylmenaquinone methyltransferase / 2-methoxy-6-polyprenyl-1,4-benzoquinol methylase: E3O41_10900.

[Reaction sequence 15 (genes listed for only part of it)]
1. Phosphoenolpyruvate + D-Erythrose 4-phosphate <=> 2-Dehydro-3-deoxy-D-arabino-heptonate 7-phosphate. Phosphoenolpyruvate + D-Erythrose 4-phosphate + H2O <=> 2-Dehydro-3-deoxy-D-arabino-heptonate 7-phosphate + Orthophosphate (R01826, EC 2.5.1.54). Catalysed by 3-deoxy-7-phosphoheptulonate synthase: E3O41_09035.
2. 2-Dehydro-3-deoxy-D-arabino-heptonate 7-phosphate <=> 3-Dehydroquinate. 2-Dehydro-3-deoxy-D-arabino-heptonate 7-phosphate <=> 3-Dehydroquinate + Orthophosphate (R03083, EC 4.2.3.4). Catalysed by 3-dehydroquinate synthase: E3O41_06470.
3. 3-Dehydroquinate <=> 3-Dehydroshikimate. 3-Dehydroquinate <=> 3-Dehydroshikimate + H2O (R03084, EC 4.2.1.10). Catalysed by 3-dehydroquinate dehydratase II: aroQ (E3O41_00070).
4. 3-Dehydroshikimate <=> Shikimate. Reaction R02413. No gene is listed for this step.
5. Shikimate <=> Shikimate 3-phosphate. ATP + Shikimate <=> ADP + Shikimate 3-phosphate (R02412, EC 2.7.1.71). Catalysed by shikimate kinase: E3O41_06465.
6. Shikimate 3-phosphate <=> 5-O-(1-Carboxyvinyl)-3-phosphoshikimate. Phosphoenolpyruvate + Shikimate 3-phosphate <=> Orthophosphate + 5-O-(1-Carboxyvinyl)-3-phosphoshikimate (R03460, EC 2.5.1.19). Catalysed by 3-phosphoshikimate 1-carboxyvinyltransferase: aroA (E3O41_03395).
7. 5-O-(1-Carboxyvinyl)-3-phosphoshikimate <=> Chorismate. 5-O-(1-Carboxyvinyl)-3-phosphoshikimate <=> Chorismate + Orthophosphate (R01714, EC 4.2.3.5). Catalysed by chorismate synthase: aroC (E3O41_06460).

[Reaction sequence 16 (genes listed for only part of it)]
1. Chorismate <=> Anthranilate. Reaction R00985 or R00986. No gene is listed for this step.
2. Anthranilate <=> N-(5-Phospho-D-ribosyl)anthranilate. N-(5-Phospho-D-ribosyl)anthranilate + Diphosphate <=> Anthranilate + 5-Phospho-alpha-D-ribose 1-diphosphate (R01073, EC 2.4.2.18). Catalysed by anthranilate phosphoribosyltransferase: trpD (E3O41_08065).
3. N-(5-Phospho-D-ribosyl)anthranilate <=> 1-(2-Carboxyphenylamino)-1-deoxy-D-ribulose 5-phosphate (R03509, EC 5.3.1.24). Catalysed by phosphoribosyl isomerase A: priA.
4. 1-(2-Carboxyphenylamino)-1-deoxy-D-ribulose 5-phosphate <=> Indoleglycerol phosphate. 1-(2-Carboxyphenylamino)-1-deoxy-D-ribulose 5-phosphate <=> Indoleglycerol phosphate + CO2 + H2O (R03508, EC 4.1.1.48). Catalysed by indole-3-glycerol phosphate synthase: trpC (E3O41_06590).
5. Indoleglycerol phosphate <=> L-Tryptophan. L-Serine + Indoleglycerol phosphate <=> L-Tryptophan + D-Glyceraldehyde 3-phosphate + H2O (R02722, EC 4.2.1.20). Catalysed by tryptophan synthase alpha chain: E3O41_06600; tryptophan synthase beta chain: trpB (E3O41_06595).

[Reaction sequence 17]
1. Chorismate <=> Prephenate (R01715, EC 5.4.99.5). Catalysed by chorismate mutase: E3O41_00535.
2. Prephenate <=> Phenylpyruvate. Prephenate <=> Phenylpyruvate + H2O + CO2 (R01373, EC 4.2.1.51). Catalysed by prephenate dehydratase: pheA (E3O41_12220).
3. Phenylpyruvate <=> L-Phenylalanine. L-Phenylalanine + 2-Oxoglutarate <=> Phenylpyruvate + L-Glutamate (R00694, EC 2.6.1.1, 2.6.1.9). Catalysed by aspartate aminotransferase: E3O41_10690; histidinol-phosphate aminotransferase: E3O41_01020, E3O41_09345.

[Reaction sequence 18]
1. Dimethylallyl diphosphate + Isopentenyl diphosphate <=> Geranyl diphosphate. Dimethylallyl diphosphate + Isopentenyl diphosphate <=> Diphosphate + Geranyl diphosphate (R01658, EC 2.5.1.1). Catalysed by geranylgeranyl diphosphate synthase, type I: E3O41_09015.
2. Geranyl diphosphate + Isopentenyl diphosphate <=> trans,trans-Farnesyl diphosphate. Geranyl diphosphate + Isopentenyl diphosphate <=> Diphosphate + trans,trans-Farnesyl diphosphate (R02003, EC 2.5.1.10). Catalysed by geranylgeranyl diphosphate synthase, type I: E3O41_09015.
3. trans,trans-Farnesyl diphosphate + Isopentenyl diphosphate <=> Geranylgeranyl diphosphate. trans,trans-Farnesyl diphosphate + Isopentenyl diphosphate <=> Diphosphate + Geranylgeranyl diphosphate (R02061, EC 2.5.1.29). Catalysed by geranylgeranyl diphosphate synthase, type I: E3O41_09015.

[Reaction sequence 19 (genes listed for only part of it)]
1. D-Glucose 1-phosphate <=> ADP-glucose. ATP + D-Glucose 1-phosphate <=> Diphosphate + ADP-glucose (R00948, EC 2.7.7.27). Catalysed by glucose-1-phosphate adenylyltransferase: glgC (E3O41_07785).
2. ADP-glucose <=> Amylose. Reaction R02421. No gene is listed for this step.
3. Amylose <=> Starch (R02110, EC 2.4.1.18). Catalysed by 1,4-alpha-glucan branching enzyme: glgB (E3O41_01270).
4. Starch <=> Maltodextrin. Starch + n H2O <=> (n+1) Maltodextrin (R11261, EC 3.2.1.68). Catalysed by isoamylase: glgX (E3O41_01240).
5. Maltodextrin <=> 1-alpha-D-[(1->4)-alpha-D-Glucosyl](n-1)-alpha-D-glucopyranoside. Reaction R01824. No gene is listed for this step.
6. 1-alpha-D-[(1->4)-alpha-D-Glucosyl](n-1)-alpha-D-glucopyranoside <=> alpha,alpha-Trehalose. Reaction R11256. No gene is listed for this step.

[Further reactions]
OPC8-CoA <=> trans-2-Enoyl-OPC8-CoA. OPC8-CoA + FAD <=> trans-2-Enoyl-OPC8-CoA + FADH2 (R07888, EC 1.3.3.6). Catalysed by acyl-CoA oxidase: E3O41_01660.
3-Oxo-OPC8-CoA <=> OPC6-CoA. OPC6-CoA + Acetyl-CoA <=> CoA + 3-Oxo-OPC8-CoA (R07891, EC 2.3.1.16). Catalysed by acetyl-CoA acyltransferase: E3O41_08345.
OPC6-CoA <=> trans-2-Enoyl-OPC6-CoA. OPC6-CoA + FAD <=> trans-2-Enoyl-OPC6-CoA + FADH2 (R07892, EC 1.3.3.6). Catalysed by acyl-CoA oxidase: E3O41_01660.
3-Oxo-OPC6-CoA <=> OPC4-CoA. OPC4-CoA + Acetyl-CoA <=> CoA + 3-Oxo-OPC6-CoA (R07895, EC 2.3.1.16). Catalysed by acetyl-CoA acyltransferase: E3O41_08345.
OPC4-CoA <=> trans-2-Enoyl-OPC4-CoA. OPC4-CoA + FAD <=> trans-2-Enoyl-OPC4-CoA + FADH2 (R07896, EC 1.3.3.6). Catalysed by acyl-CoA oxidase: E3O41_01660.
3-Oxo-OPC4-CoA <=> (+)-7-Isojasmonic acid CoA. (+)-7-Isojasmonic acid CoA + Acetyl-CoA <=> CoA + 3-Oxo-OPC4-CoA (R07899, EC 2.3.1.16). Catalysed by acetyl-CoA acyltransferase: E3O41_08345.
Acetyl-CoA <=> Acetoacetyl-CoA. 2 Acetyl-CoA <=> CoA + Acetoacetyl-CoA (R00238, EC 2.3.1.16, 2.3.1.9). Catalysed by acetyl-CoA C-acetyltransferase: E3O41_08600; acetyl-CoA acyltransferase: E3O41_08345.
Chorismate <=> 2-Amino-2-deoxyisochorismate. 2-Amino-2-deoxyisochorismate + L-Glutamate <=> Chorismate + L-Glutamine (R08956, EC 2.6.1.86). Catalysed by 2-amino-4-deoxychorismate synthase: E3O41_04100.
2-Phosphoglycolate <=> Glycolate. 2-Phosphoglycolate + H2O <=> Glycolate + Orthophosphate (R01334, EC 3.1.3.18). Catalysed by phosphoglycolate phosphatase: E3O41_00210.
Glycolate + Oxygen <=> Glyoxylate + Hydrogen peroxide (R00475, EC 1.1.3.15). Catalysed by glycolate dehydrogenase FAD-linked subunit: E3O41_02845.
Hydrogen peroxide <=> Oxygen. 2 Hydrogen peroxide <=> Oxygen + 2 H2O (R00009, EC 1.11.1.6). Catalysed by catalase: E3O41_06005, E3O41_09690.
Glycine <=> L-Serine. 5,10-Methylenetetrahydrofolate + Glycine + H2O <=> Tetrahydrofolate + L-Serine (R00945, EC 2.1.2.1). Catalysed by glycine hydroxymethyltransferase: E3O41_10525.
Glycine <=> Ammonia. Glycine + Tetrahydrofolate + NAD+ <=> 5,10-Methylenetetrahydrofolate + Ammonia + CO2 + NADH + H+ (R01221, EC 1.4.1.27). Catalysed by glycine cleavage system P protein (glycine dehydrogenase): E3O41_05505; dihydrolipoyl dehydrogenase: lpdA (E3O41_05125), lpdA (E3O41_08480); glycine cleavage system T protein (aminomethyltransferase): E3O41_05495; glycine cleavage system H protein: gcvH (E3O41_05500).
2-Methoxy-6-all-trans-polyprenyl-1,4-benzoquinol <=> 5-Methoxy-2-methyl-3-(all-trans-polyprenyl)benzene-1,4-diol. S-Adenosyl-L-methionine + 2-Methoxy-6-all-trans-polyprenyl-1,4-benzoquinol <=> S-Adenosyl-L-homocysteine + 5-Methoxy-2-methyl-3-(all-trans-polyprenyl)benzene-1,4-diol (R09737, EC 2.1.1.201). Catalysed by demethylmenaquinone methyltransferase / 2-methoxy-6-polyprenyl-1,4-benzoquinol methylase: E3O41_10900.
D-Fructose 6-phosphate <=> D-Mannose 6-phosphate. D-Mannose 6-phosphate <=> D-Fructose 6-phosphate (R00772, EC 5.3.1.8). Catalysed by mannose-6-phosphate isomerase: manA (E3O41_09735).
D-Mannose 6-phosphate <=> D-Mannose 1-phosphate (R01818, EC 5.4.2.8). Catalysed by phosphomannomutase: E3O41_03885.
D-Mannose 1-phosphate <=> GDP-mannose. GTP + D-Mannose 1-phosphate <=> Diphosphate + GDP-mannose (R00885, EC 2.7.7.13). Catalysed by mannose-1-phosphate guanylyltransferase: E3O41_03825.
Anthraniloyl-CoA <=> 2-Methylquinolin-4-ol. Anthraniloyl-CoA + 2 Malonyl-CoA <=> 2-Methylquinolin-4-ol + 3 CO2 + 3 CoA (R12049, EC 2.3.1.-). Catalysed by acyl carrier protein: E3O41_06960.
Indoleglycerol phosphate <=> Indole. Indoleglycerol phosphate <=> Indole + D-Glyceraldehyde 3-phosphate (R02340, EC 4.2.1.20). Catalysed by tryptophan synthase alpha chain: E3O41_06600; tryptophan synthase beta chain: trpB.
L-Methionine <=> S-Adenosyl-L-methionine. Orthophosphate + Diphosphate + S-Adenosyl-L-methionine <=> ATP + L-Methionine + H2O (R00177, EC 2.5.1.6). Catalysed by S-adenosylmethionine synthetase: E3O41_06530.
L-Arogenate <=> L-Phenylalanine. L-Arogenate <=> L-Phenylalanine + H2O + CO2 (R00691, EC 4.2.1.51). Catalysed by prephenate dehydratase: pheA.
trans,trans-Farnesyl diphosphate <=> di-trans,poly-cis-Undecaprenyl diphosphate. trans,trans-Farnesyl diphosphate + 8 Isopentenyl diphosphate <=> di-trans,poly-cis-Undecaprenyl diphosphate + 8 Diphosphate (R06447, EC 2.5.1.31). Catalysed by undecaprenyl diphosphate synthase: E3O41_07055.

This pathway is Biosynthesis of secondary metabolites - Microbacterium sediminis.
KEGG pathway msed01110
Class: Pathway map
